One subsystem of Path2Models BMID000000142481, a genome-scale metabolic model of Listeria monocytogenes N53-1: 1 reaction and 1 gene.
The model assigns no subsystems; reactions are grouped by the KEGG pathway of their KEGG reaction, so a group may be only a fragment of its pathway. Arrows are two-way because the pipeline did not curate directions.

reaction | equation | compartment | EC | gene rule | PMID
(1S,2R)-1-C-(indol-3-yl)glycerol 3-phosphate D-glyceraldehyde-3-phosphate-lyase | indole + D-glyceraldehyde 3-phosphate <-> (1S,2R)-1-C-(indol-3-yl)glycerol 3-phosphate(2-) | intracellular | 4.1.2.8, 4.2.1.20 | BN419_1918 | -

Subsystem: Benzoxazinoid biosynthesis